# Amino sugar and nucleotide sugar metabolism - Corynebacterium sp. ATCC 6931
KEGG pathway coa00520
Organism: Corynebacterium sp. ATCC 6931 (Prokaryotes > Bacteria > Actinomycetota > Corynebacterium)
Projected from a reference pathway through KEGG orthologs, so not all of it need apply to this organism.
Class: Metabolism > Glycan biosynthesis and metabolism

[UDP-MurNAc biosynthesis, Fru-6P => UDP-MurNAc (module M00995, complete in this genome)]
1) D-Fructose 6-phosphate => D-Glucosamine 6-phosphate. L-Glutamine + D-Fructose 6-phosphate <=> L-Glutamate + D-Glucosamine 6-phosphate (R00768, EC 2.6.1.16). Catalysed by glutamine---fructose-6-phosphate transaminase (isomerizing): glmS (DR71_1496).
2) D-Glucosamine 6-phosphate <=> alpha-D-Glucosamine 1-phosphate. alpha-D-Glucosamine 1-phosphate <=> D-Glucosamine 6-phosphate (R02060, EC 5.4.2.10). Catalysed by phosphoglucosamine mutase: glmM (DR71_1484).
3) alpha-D-Glucosamine 1-phosphate => N-Acetyl-alpha-D-glucosamine 1-phosphate. Acetyl-CoA + alpha-D-Glucosamine 1-phosphate <=> CoA + N-Acetyl-alpha-D-glucosamine 1-phosphate (R05332, EC 2.3.1.157). Catalysed by bifunctional UDP-N-acetylglucosamine pyrophosphorylase / glucosamine-1-phosphate N-acetyltransferase: glmU (DR71_525).
4) N-Acetyl-alpha-D-glucosamine 1-phosphate => UDP-N-acetyl-alpha-D-glucosamine. UTP + N-Acetyl-alpha-D-glucosamine 1-phosphate <=> Diphosphate + UDP-N-acetyl-alpha-D-glucosamine (R00416, EC 2.7.7.23). Catalysed by bifunctional UDP-N-acetylglucosamine pyrophosphorylase / glucosamine-1-phosphate N-acetyltransferase: glmU.
5) UDP-N-acetyl-alpha-D-glucosamine => UDP-N-acetyl-3-(1-carboxyvinyl)-D-glucosamine. Phosphoenolpyruvate + UDP-N-acetyl-alpha-D-glucosamine <=> UDP-N-acetyl-3-(1-carboxyvinyl)-D-glucosamine + Orthophosphate (R00660, EC 2.5.1.7). Catalysed by UDP-N-acetylglucosamine 1-carboxyvinyltransferase: murA (DR71_674).
6) UDP-N-acetyl-3-(1-carboxyvinyl)-D-glucosamine => UDP-N-acetylmuramate. UDP-N-acetylmuramate + NAD+ <=> UDP-N-acetyl-3-(1-carboxyvinyl)-D-glucosamine + NADH + H+ (R03191, EC 1.3.1.98). Catalysed by UDP-N-acetylmuramate dehydrogenase: DR71_1347. Alternatively: UDP-N-acetylmuramate + NADP+ <=> UDP-N-acetyl-3-(1-carboxyvinyl)-D-glucosamine + NADPH + H+ (R03192, EC 1.3.1.98). Catalysed by UDP-N-acetylmuramate dehydrogenase: DR71_1347.

[UDP-Glc biosynthesis, Glc => UDP-Glc (module M00549, complete in this genome)]
1) alpha-D-Glucose => alpha-D-Glucose 6-phosphate. ATP + alpha-D-Glucose <=> ADP + alpha-D-Glucose 6-phosphate (R01786, EC 2.7.1.2). Catalysed by glucokinase: DR71_314. Alternatively: Polyphosphate + alpha-D-Glucose <=> Polyphosphate + alpha-D-Glucose 6-phosphate (R02189, EC 2.7.1.63). Catalysed by polyphosphate glucokinase: DR71_2100.
2) alpha-D-Glucose 6-phosphate <=> D-Glucose 1-phosphate. D-Glucose 1-phosphate <=> alpha-D-Glucose 6-phosphate (R00959, EC 5.4.2.2). Catalysed by phosphoglucomutase: pgm (DR71_1637).
3) D-Glucose 1-phosphate <=> UDP-glucose. UTP + D-Glucose 1-phosphate <=> Diphosphate + UDP-glucose (R00289, EC 2.7.7.9). Catalysed by UTP--glucose-1-phosphate uridylyltransferase: DR71_596.

[GDP-Man biosynthesis, Fru-6P => GDP-Man (module M01000, complete in this genome)]
1) D-Fructose 6-phosphate <=> D-Mannose 6-phosphate. D-Mannose 6-phosphate <=> D-Fructose 6-phosphate (R00772, EC 5.3.1.8). Catalysed by mannose-6-phosphate isomerase: manA (DR71_1594).
2) D-Mannose 6-phosphate <=> D-Mannose 1-phosphate (R01818, EC 5.4.2.8). Catalysed by phosphomannomutase: DR71_1161, DR71_1591.
3) D-Mannose 1-phosphate <=> GDP-mannose. GTP + D-Mannose 1-phosphate <=> Diphosphate + GDP-mannose (R00885, EC 2.7.7.13). Catalysed by mannose-1-phosphate guanylyltransferase: DR71_1587.

[UDP-Gal biosynthesis, Gal => UDP-Gal (module M00554, complete in this genome)]
1) alpha-D-Galactose => alpha-D-Galactose 1-phosphate. ATP + alpha-D-Galactose <=> ADP + alpha-D-Galactose 1-phosphate (R01092, EC 2.7.1.6). Catalysed by galactokinase: DR71_366.
2) alpha-D-Galactose 1-phosphate <=> UDP-alpha-D-galactose. UDP-glucose + alpha-D-Galactose 1-phosphate <=> D-Glucose 1-phosphate + UDP-alpha-D-galactose (R00955, EC 2.7.7.12). Catalysed by UDPglucose--hexose-1-phosphate uridylyltransferase: galT (DR71_2042).

[UDP-Galf biosynthesis, UDP-Glc => UDP-Galf (module M01004, complete in this genome)]
1) UDP-glucose <=> UDP-alpha-D-galactose (R00291, EC 5.1.3.2). Catalysed by UDP-glucose 4-epimerase: DR71_1324, galE (DR71_2089).
2) UDP-alpha-D-galactose <=> UDP-alpha-D-galactofuranose (R00505, EC 5.4.99.9). Catalysed by UDP-galactopyranose mutase: glf (DR71_972).

[Further reactions]
- UDP-glucose => UDP-glucuronate. UDP-glucose + H2O + 2 NAD+ <=> UDP-glucuronate + 2 NADH + 2 H+ (R00286, EC 1.1.1.22). Catalysed by UDPglucose 6-dehydrogenase: DR71_905.
- D-Glucosamine 6-phosphate => D-Fructose 6-phosphate. D-Glucosamine 6-phosphate + H2O <=> D-Fructose 6-phosphate + Ammonia (R00765, EC 3.5.99.6). Catalysed by glucosamine-6-phosphate deaminase: nagB (DR71_1743).
- alpha-D-Glucose 6-phosphate <=> beta-D-Fructose 6-phosphate (R02740, EC 5.3.1.9). Catalysed by glucose-6-phosphate isomerase: pgi (DR71_1551).
- alpha-D-Glucose 6-phosphate <=> D-Fructose 6-phosphate (R13199, EC 5.3.1.9). Catalysed by glucose-6-phosphate isomerase: pgi.
- D-Glucose 1-phosphate <=> ADP-glucose. ATP + D-Glucose 1-phosphate <=> Diphosphate + ADP-glucose (R00948, EC 2.7.7.27). Catalysed by glucose-1-phosphate adenylyltransferase: glgC (DR71_1821).
- D-Glucose 1-phosphate => dTDP-glucose. dTTP + D-Glucose 1-phosphate <=> Diphosphate + dTDP-glucose (R02328, EC 2.7.7.24). Catalysed by glucose-1-phosphate thymidylyltransferase: rfbA (DR71_1379).
- UDP-L-arabinose <=> UDP-L-arabinofuranose (R09009, EC 5.4.99.9). Catalysed by UDP-galactopyranose mutase: glf.

[Modules complete in this genome]
- UDP-Glc biosynthesis, Glc => UDP-Glc (M00549)
- UDP-Gal biosynthesis, Gal => UDP-Gal (M00554)
- UDP-GlcNAc biosynthesis, prokaryotes, Fru-6P => UDP-GlcNAc (M00909)
- UDP-MurNAc biosynthesis, Fru-6P => UDP-MurNAc (M00995)
- UDP-Galf biosynthesis, UDP-Glc => UDP-Galf (M01004)
- GDP-Man biosynthesis, Fru-6P => GDP-Man (M01000)
